# De Novo Triacylglycerol Biosynthesis TG(18:4(6Z,9Z,12Z,15Z)/15:0/18:4(6Z,9Z,12Z,15Z)) (PW140452)

Organism: Mus musculus
Category: Metabolic
Propagated by homology from PW026648

## Summary
A triglyceride (TG, triacylglycerol, TAG, or triacylglyceride) is an ester derived from glycerol and three fatty acids. Triglycerides are the main constituents of body fat in humans and other animals, as well as vegetable fat. They are also present in the blood to enable the bidirectional transference of adipose fat and blood glucose from the liver, and are a major component of human skin oils. (Wikipedia) De novo biosynthesis of triglycerides is also known as the phosphatidic acid pathway, and it is mainly associated with the liver and adipose tissue. All membrane-localized enzymes are coloured dark green in the image. First, dihydroxyacetone phosphate (or glycerone phosphate) from glycolysis is used by the cytosolic enzyme glycerol-3-phosphate dehydrogenase [NAD(+)] to synthesize sn-glycerol 3-phosphate. Second, the mitochondrial outer membrane enzyme glycerol-3-phosphate acyltransferase esterifies an acyl-group to the sn-1 position of sn-glycerol 3-phosphate to form 1-acyl-sn-glycerol 3-phosphate (lysophosphatidic acid or LPA). The next three steps are localized to the endoplasmic reticulum membrane. The enzyme 1-acyl-sn-glycerol-3-phosphate acyltransferase converts LPA into phosphatidic acid (1,2-diacyl-sn-glycerol 3-phosphate) by esterifying an acyl-group to the sn-2 position of the glycerol backbone. Next, magnesium-dependent phosphatidate phosphatase catalyzes the conversion of phosphatidic acid into diacylglycerol. Last, the enzyme diacylglycerol O-acyltransferase synthesizes triacylglycerol from diacylglycerol and a fatty acyl-CoA.

## Reactions among these elements
1. Dihydroxyacetone phosphate + NADH => Glycerol 3-phosphate + NAD; enzyme: Glycerol-3-phosphate dehydrogenase [NAD(+)], cytoplasmic (Gpd1)
2. Stearidonoyl-CoA + Glycerol 3-phosphate => Coenzyme A + LysoPA(18:4(6Z,9Z,12Z,15Z)/0:0); enzyme: Glycerol-3-phosphate acyltransferase (Gpam)
3. LysoPA(18:4(6Z,9Z,12Z,15Z)/0:0) + Pentadecanoyl-CoA => Coenzyme A + PA(18:4(6Z,9Z,12Z,15Z)/15:0); enzyme: 1-Acyl-sn-glycerol-3-phosphate acyltransferase
4. PA(18:4(6Z,9Z,12Z,15Z)/15:0) + Water => DG(18:4(6Z,9Z,12Z,15Z)/15:0/0:0) + Phosphate; enzyme: Phosphatidate phosphatase
5. DG(18:4(6Z,9Z,12Z,15Z)/15:0/0:0) + Stearidonoyl-CoA => TG(18:4(6Z,9Z,12Z,15Z)/15:0/18:4(6Z,9Z,12Z,15Z)) + Coenzyme A; enzyme: Diacylglycerol O-acyltransferase

## Proteins
Glycerol-3-phosphate dehydrogenase [NAD(+)], cytoplasmic (Gpd1, P13707); Glycerol-3-phosphate dehydrogenase [NAD(+)], cytoplasmic (Gpd1, Q5DTS5); Glycerol-3-phosphate acyltransferase; 1-acyl-sn-glycerol-3-phosphate acyltransferase

## Genes in the diagram
Gpam, Agpat1, Lpin1, Dgat1

## Metabolites
Coenzyme A; DG(18:4(6Z,9Z,12Z,15Z)/15:0/0:0); Dihydroxyacetone phosphate; Glycerol 3-phosphate; Hydrogen Ion; LysoPA(18:4(6Z,9Z,12Z,15Z)/0:0); NAD; NADH; PA(18:4(6Z,9Z,12Z,15Z)/15:0); Pentadecanoyl-CoA; Phosphate; Stearidonoyl-CoA; TG(18:4(6Z,9Z,12Z,15Z)/15:0/18:4(6Z,9Z,12Z,15Z)); Water